AGORA2 Staphylococcus epidermidis 12142587: Glycolysis/gluconeogenesis
Organism: Staphylococcus epidermidis 12142587
31 reactions and 53 genes.

- Ethanol + NAD+ <=> Acetaldehyde + H+ + NADH in the cytosol. alcohol dehydrogenase (ethanol) (EC 1.1.1.1, 1.1.1.71), encoded by (C775_RS0103320 or WP_017464505.1) or (WP_017464505.1 or C775_RS0103320).
- Acetaldehyde + H2O + NAD+ => Acetate + 2 H+ + NADH in the cytosol. Aldehyde Dehydrogenase (Acetaldehyde, NAD) (EC 1.2.1.3, 1.2.1.5), encoded by C775_RS0110940 or C775_RS0106510 or WP_017464714.1 or WP_017464512.1 or WP_002468098.1 or WP_002474777.1.
- Acetate + ATP + CoA => Acetyl-CoA + AMP + Diphosphate in the cytosol. Acetyl Coenzyme A Synthetase (EC 6.2.1.1), no gene assigned.
- S-Acetyldihydrolipoamide + CoA <=> Acetyl-CoA + dihydrolipoamide in the cytosol. pyruvate dehydrogenase (dihydrolipoamide) reversible (EC 2.3.1.12), encoded by C775_RS0107410 or C775_RS0102325.
- dihydrolipoamide + NAD+ => H+ + lipoamide + NADH in the cytosol. pyruvate dehydrogenase (dihydrolipoamide dehydrogenase) (EC 1.8.1.4), encoded by C775_RS0100100 or WP_017464470.1 or C775_RS0107405 or C775_RS0102310 or C775_RS0103270.
- Acetaldehyde + Thiamine diphosphate <=> Hydroxy ethyl Thiamin diphosphate in the cytosol. Thiamin diphosphate carboxylase, encoded by (WP_017464778.1 or C775_RS0107240) or (C775_RS0107240 or WP_017464778.1).
- D-Glyceraldehyde + H2O + NAD+ => D-glycerate + 2 H+ + NADH in the cytosol. aldehyde dehydrogenase D glyceraldehyde NAD, encoded by WP_002474777.1 or C775_RS0106510 or C775_RS0110940 or WP_002468098.1 or WP_017464714.1 or WP_017464512.1.
- D-Glycerate 2-phosphate <=> H2O + Phosphoenolpyruvate in the cytosol. Enolase (EC 4.2.1.11), encoded by 1235440.3.1039_3.peg.
- ADP + H+ + Phosphoenolpyruvate => ATP + Pyruvate in the cytosol. Pyruvate Kinase (EC 2.7.1.40), encoded by 1235440.3.2367_36.peg.
- L-lactate + NAD+ <=> H+ + NADH + Pyruvate in the cytosol. L-Lactate Dehydrogenase (EC 1.1.1.27), encoded by (EQW00_RS01975 or C775_RS0111410) or (EQW00_RS01975 or C775_RS0111410).
- ATP + phosphate + Pyruvate => AMP + H+ + Phosphoenolpyruvate + Diphosphate in the cytosol. Pyruvate,phosphate dikinase. (EC 2.7.9.1), encoded by C775_RS0111270 or WP_017465186.1.
- ATP + D-Fructose 1-phosphate => ADP + D-Fructose 1,6-bisphosphate + H+ in the cytosol. fructose-1-phosphate kinase (EC 2.7.1.56), encoded by (C775_RS0103765 or WP_001830344.1) and (WP_002474084.1 or C775_RS0109790).
- D-Fructose 1,6-bisphosphate <=> Dihydroxyacetone phosphate + Glyceraldehyde 3-phosphate in the cytosol. Fructose-Bisphosphate Aldolase (EC 4.1.2.13), encoded by 1235440.3.1320_5.peg or 1235440.3.2265_4.peg.
- Dihydroxyacetone phosphate <=> Glyceraldehyde 3-phosphate in the cytosol. Triose-Phosphate Isomerase (EC 5.3.1.1), encoded by 1235440.3.1037_45.peg.
- Glyceraldehyde 3-phosphate + NAD+ + phosphate <=> 3-Phospho-D-glyceroyl phosphate + H+ + NADH in the cytosol. Glyceraldehyde-3-Phosphate Dehydrogenase (EC 1.2.1.12, 1.2.1.59), no gene assigned.
- 3-Phospho-D-glyceroyl phosphate + H2O => 3-Phospho-D-glycerate + H+ + phosphate in the cytosol. Acylphosphatase (EC 3.6.1.7), encoded by C775_RS0100630.
- 3-Phospho-D-glycerate + ATP <=> 3-Phospho-D-glyceroyl phosphate + ADP in the cytosol. Phosphoglycerate Kinase (EC 2.7.2.3), encoded by 1235440.3.1036_30.peg.
- 3-Phospho-D-glyceroyl phosphate <=> 2,3-bisphosphonato-D-glycerate(5-) + H+ in the cytosol. Diphosphoglyceromutase (EC 5.4.2.4), encoded by C775_RS0104070.
- Glyceraldehyde 3-phosphate + NADP+ + phosphate <=> 3-Phospho-D-glyceroyl phosphate + H+ + NADPH in the cytosol. D-Glyceraldehyde-3-phosphate:NADP+ oxidoreductase(phosphorylating) (EC 1.2.1.13, 1.2.1.59), encoded by 1235440.3.1822_15.peg or 1235440.3.2205_12.peg.
- D-Glycerate 2-phosphate <=> 3-Phospho-D-glycerate in the cytosol. Phosphoglycerate Mutase (EC 5.4.2.1, 5.4.2.11, 5.4.2.12), encoded by 1235440.3.1038_34.peg or 1235440.3.882_33.peg.
- D-Fructose 1,6-bisphosphate + H2O => D-Fructose 6-phosphate + phosphate in the cytosol. Fructose-Bisphosphatase (EC 3.1.3.11), encoded by 1235440.3.813_9.peg.
- beta-D-glucose 6-phosphate <=> D-Fructose 6-phosphate in the cytosol. beta-D-Glucose 6-phosphate ketol-isomerase (EC 5.3.1.9), encoded by C775_RS0102540 or WP_017464390.1.
- ATP + D-Fructose 6-phosphate => ADP + D-Fructose 1,6-bisphosphate + H+ in the cytosol. Phosphofructokinase (EC 2.7.1.11), encoded by 1235440.3.2368_22.peg.
- D-Glucose 6-phosphate <=> D-Fructose 6-phosphate in the cytosol. Glucose-6-Phosphate Isomerase (EC 5.3.1.9), encoded by 1235440.3.516_27.peg.
- beta D-glucose <=> D-glucose in the cytosol. aldose 1-epimerase (glucose), reversible (EC 5.1.3.3), encoded by C775_RS0106910.
- ATP + D-glucose => ADP + D-Glucose 6-phosphate + H+ in the cytosol. Hexokinase (D-Glucose:ATP) (EC 2.7.1.1, 2.7.1.2), encoded by C775_RS0105720 or WP_002473556.1.
- D-Glucose 6-phosphate <=> beta-D-glucose 6-phosphate in the cytosol. alpha-D-Glucose 6-phosphate ketol-isomerase (EC 5.3.1.9), encoded by C775_RS0102540 or WP_017464390.1.
- D-Glucose 1-phosphate <=> D-Glucose 6-phosphate in the cytosol. Phosphoglucomutase (EC 5.4.2.2, 5.4.2.5, 5.4.2.8), encoded by WP_017464529.1.
- ATP + beta D-glucose => ADP + beta-D-glucose 6-phosphate + H+ in the cytosol. ATPD-glucose 6-phosphotransferase (EC 2.7.1.1), encoded by C775_RS0105720 or WP_002473556.1.
- 3-Phospho-D-erythronate <=> H2O + Phosphoenol-4-deoxy-3-tetrulosonate in the cytosol. 3-Phospho-D-erythronate hydro-lyase, encoded by C775_RS0104640 or WP_017464582.1.
- ATP + D-Tagatose 6-phosphate => ADP + H+ + D-Tagatose 1,6-biphosphate in the cytosol. Phosphofructokinase (EC 2.7.1.11), encoded by ((C775_RS0109790 or WP_002474084.1) and (WP_001830344.1 or C775_RS0103765)) or C775_RS0111770 or (C775_RS0111050 or WP_002474112.1 or C775_RS0111055) or WP_017465088.1.